Glycerophospholipid metabolism in Enterococcus faecalis TX4244 (part 1 of 2)
Subsystem of AGORA2 Enterococcus faecalis TX4244, a genome-scale metabolic model of Enterococcus faecalis TX4244, version 2.01. It holds 177 reactions and 62 genes.

reaction | equation | compartment | EC | gene rule | PMID
AIHPDCOATA: 14-methyl-hexa-decanoyl-ACP[acyl-carrier-protein] transferase | 14-methyl-hexa-decanoyl-ACP + CoA <=> acyl carrier protein + fa12coa,Anteiso-C17:0 CoA Anteisoheptadecanoyl-CoA | cytosol | 2.3.1.180 | HMPREF9497_RS04260 or WP_002356280.1 | -
2MBCOATA: 2-methylbutanoyl-CoA[acyl-carrier-protein] transferase | 2-methylbutanoyl-CoA(4-) + acyl carrier protein <=> 2-methylbutanoyl-ACP,2-methylbutyryl-ACP + CoA | cytosol | 2.3.1.180 | HMPREF9497_RS04260 or WP_002356280.1 | -
AIPDCOATA: 12-methyl-tetra-decanoyl-ACP[acyl-carrier-protein] transferase | 12-methyl-tetra-decanoyl-ACP + CoA <=> acyl carrier protein + fa4coa,Anteiso-C15:0 CoA Anteisopentadecanoyl-CoA | cytosol | 2.3.1.180 | HMPREF9497_RS04260 or WP_002356280.1 | -
IBCOATA: 2-methylpropionyl-CoA[acyl-carrier-protein] transferase | acyl carrier protein + isobutyryl-CoA(4-) <=> 2-methylpropionyl-ACP,isobutyryl-ACP + CoA | cytosol | 2.3.1.180 | WP_002356280.1 or HMPREF9497_RS04260 | -
IHDCOATA: 14-methyl-pentadecanoyl-ACP[acyl-carrier-protein] transferase | 14-methyl-pentadecanoyl-ACP + CoA <=> acyl carrier protein + fa6coa,Iso-C16:0 CoA Isohexadecanoyl-CoA | cytosol | 2.3.1.180 | WP_002356280.1 or HMPREF9497_RS04260 | -
IHPDCOATA: 15-methyl-hexa-decanoyl-ACP[acyl-carrier-protein] transferase | 15-methyl-hexa-decanoyl-ACP + CoA <=> acyl carrier protein + fa11coa, Iso-C17:0 CoA Isoheptadecanoyl-CoA | cytosol | 2.3.1.180 | WP_002356280.1 or HMPREF9497_RS04260 | -
IPDCOATA: 13-methyl-tetra-decanoyl-ACP[acyl-carrier-protein] transferase | 13-methyl-tetra-decanoyl-ACP + CoA <=> acyl carrier protein + fa3coa,Iso-C15:0 CoA Isopentadecanoyl-CoA | cytosol | 2.3.1.180 | HMPREF9497_RS04260 or WP_002356280.1 | -
ITDCOATA: 12-methyl-tridecanoyl-ACP[acyl-carrier-protein] transferase | 12-methyl-tridecanoyl-ACP + CoA <=> acyl carrier protein + fa1coa,Iso-C14:0 CoA Isotetradecanoyl-CoA | cytosol | 2.3.1.180 | HMPREF9497_RS04260 or WP_002356280.1 | -
IVCOATA: 3-methylbutanoyl-CoA[acyl-carrier-protein] transferase | acyl carrier protein + Isovaleryl-CoA <=> 3-methylbutanoyl-ACP,isovaleryl-ACP + CoA | cytosol | 2.3.1.180 | WP_002356280.1 or HMPREF9497_RS04260 | -
PMTCOATA: hexadecanoyl-ACP[acyl-carrier-protein] transferase | CoA + Palmitoyl-ACP (n-C16:0ACP) <=> acyl carrier protein + Palmitoyl-CoA (n-C16:0CoA) | cytosol | 2.3.1.180 | HMPREF9497_RS04260 or WP_002356280.1 | -
STCOATA: stearyl-ACP[acyl-carrier-protein] transferase | CoA + Octadecanoyl-ACP (n-C18:0ACP) <=> acyl carrier protein + Stearoyl-CoA (n-C18:0CoA) | cytosol | 2.3.1.180 | WP_002356280.1 or HMPREF9497_RS04260 | -
TDCOATA: tetradecanoyl-ACP[acyl-carrier-protein] transferase | CoA + Myristoyl-ACP (n-C14:0ACP) <=> acyl carrier protein + Tetradecanoyl-CoA (n-C14:0CoA) | cytosol | 2.3.1.180 | HMPREF9497_RS04260 or WP_002356280.1 | -
ACOAAGPAT140: myristoyl-1-acylglycerol-3-phosphate O-acyltransferase | 1-tetradecanoyl-sn-glycerol 3-phosphate + Tetradecanoyl-CoA (n-C14:0CoA) => CoA + 1,2-ditetradecanoyl-sn-glycerol 3-phosphate | cytosol | 2.3.1.51 | WP_002356461.1 or HMPREF9497_RS05750 | -
DASYN140: CDP-diacylglycerol synthetase (n-C14:0) | CTP + H+ + 1,2-ditetradecanoyl-sn-glycerol 3-phosphate => CDP-1,2-ditetradecanoylglycerol + Diphosphate | cytosol | 2.7.7.41 | HMPREF9497_RS05005 or WP_002359680.1 | -
PGSA140: Phosphatidylglycerol synthase (n-C14:0) | CDP-1,2-ditetradecanoylglycerol + Glycerol 3-phosphate => CMP + H+ + Phosphatidylglycerophosphate (ditetradecanoyl, n-C14:0) | cytosol | 2.7.8.5 | HMPREF9497_RS15825 or WP_002365382.1 | -
PGPP140: phosphatidylglycerol phosphate phosphatase (n-C14:0) | H2O + Phosphatidylglycerophosphate (ditetradecanoyl, n-C14:0) => Phosphatidylglycerol (ditetradecanoyl, n-C14:0) + phosphate | cytosol | 3.1.3.27 | WP_002355457.1 | -
CLPNS140: myristoyl-cardiolipin synthase | 2 Phosphatidylglycerol (ditetradecanoyl, n-C14:0) <=> cardiolipin (tetratetradecanoyl, n-C14:0) + Glycerol | cytosol | 2.7.8.- | HMPREF9497_RS14070 or HMPREF9497_RS10830 | -
CLPNS160: palmitoyl-cardiolipin synthase | 2 Phosphatidylglycerol (dihexadecanoyl, n-C16:0) <=> cardiolipin (tetrahexadecanoyl, n-C16:0) + Glycerol | cytosol | 2.7.8.- | HMPREF9497_RS14070 or HMPREF9497_RS10830 | -
CLPNS180: stearoyl-cardiolipin synthase | 2 Phosphatidylglycerol (dioctadecanoyl, n-C18:0) <=> cardiolipin (tetraoctadecanoyl, n-C18:0) + Glycerol | cytosol | 2.7.8.- | HMPREF9497_RS10830 or HMPREF9497_RS14070 | -
CLPNSAI15: anteisopentadecanoyl-cardiolipin synthase | 2 Phosphatidylglycerol (12-methyl-tetradecanoyl, anteiso-C15) <=> cardiolipin (12-methyl-tetradecanoyl, anteiso-C15) + Glycerol | cytosol | 2.7.8.- | HMPREF9497_RS14070 or HMPREF9497_RS10830 | -
CLPNSAI17: anteisoheptadecanoyl-cardiolipin synthase | 2 Phosphatidylglycerol (14-methyl-hexadecanoyl, anteiso-C17) <=> cardiolipin (14-methyl-hexadecanoyl, anteiso-C17) + Glycerol | cytosol | 2.7.8.- | HMPREF9497_RS14070 or HMPREF9497_RS10830 | -
CLPNSI14: isotetradecanoyl-cardiolipin synthase | 2 Phosphatidylglycerol (12-methyltridecanoyl, iso-C14) <=> cardiolipin (12-methyl-tridecanoyl, iso-C14) + Glycerol | cytosol | 2.7.8.- | HMPREF9497_RS14070 or HMPREF9497_RS10830 | -
CLPNSI15: isopentadecanoyl-cardiolipin synthase | 2 Phosphatidylglycerol (13-methyltetradecanoyl, iso-C15) <=> cardiolipin (13-methyl-tetradecanoyl, iso-C15) + Glycerol | cytosol | 2.7.8.- | HMPREF9497_RS10830 or HMPREF9497_RS14070 | -
CLPNSI16: isohexadecanoyl-cardiolipin synthase | 2 Phosphatidylglycerol (14-methylpentadecanoyl, iso-C16) <=> cardiolipin (14-methyl-pentadecanoyl, iso-C16) + Glycerol | cytosol | 2.7.8.- | HMPREF9497_RS10830 or HMPREF9497_RS14070 | -
CLPNSI17: isoheptadecanoyl-cardiolipin synthase | 2 Phosphatidylglycerol (15-methyl-hexadecanoyl, iso-C17) <=> cardiolipin (15-methyl-hexadecanoyl, iso-C17) + Glycerol | cytosol | 2.7.8.- | HMPREF9497_RS14070 or HMPREF9497_RS10830 | -
CLS: cardiolipin synthase | 2 Phosphatidylglycerol <=> cardiolipin + Glycerol | cytosol | - | WP_002356916.1 or WP_002385799.1 | -
GLYCDx: Glycerol dehydrogenase | Glycerol + NAD+ => glycerone + H+ + NADH | cytosol | 1.1.1.6 | (HMPREF9497_RS15855 or WP_002358821.1 or WP_002394412.1 or HMPREF9497_RS09975 or HMPREF9497_RS08180) or (HMPREF9497_RS09975 or HMPREF9497_RS08180 or WP_002358821.1 or HMPREF9497_RS15855 or WP_002394412.1) | -
GLYK: Glycerol Kinase | ATP + Glycerol => ADP + Glycerol 3-phosphate + H+ | cytosol | 2.7.1.30 | WP_002357138.1 or HMPREF9497_RS12235 | -
G3PAT120: glycerol-3-phosphate acyltransferase (C12:0) | Dodecanoyl-ACP (n-C12:0ACP) + Glycerol 3-phosphate => 1-acyl-sn-glycerol 3-phosphate(2-) + acyl carrier protein | cytosol | 2.3.1.15 | WP_002360243.1 or (HMPREF9497_RS10985 and HMPREF9497_RS16010) | -
AGPAT120: 1-tetradecanoyl-sn-glycerol 3-phosphate O-acyltransferase (n-C12:0) | 1-acyl-sn-glycerol 3-phosphate(2-) + Dodecanoyl-ACP (n-C12:0ACP) => acyl carrier protein + 1,2-didodecanoyl-sn-glycerol 3-phosphate | cytosol | 2.3.1.51 | WP_002356461.1 or HMPREF9497_RS05750 | -
DASYN120: CDP-diacylglycerol synthetase (n-C12:0) | CTP + H+ + 1,2-didodecanoyl-sn-glycerol 3-phosphate => CDP-1,2-didodecanoylglycerol + Diphosphate | cytosol | 2.7.7.41 | WP_002359680.1 or HMPREF9497_RS05005 | -
PGSA120: Phosphatidylglycerol synthase (n-C12:0) | CDP-1,2-didodecanoylglycerol + Glycerol 3-phosphate => CMP + H+ + Phosphatidylglycerophosphate (didodecanoyl, n-C12:0) | cytosol | 2.7.8.5 | WP_002365382.1 or HMPREF9497_RS15825 | -
PGPP120: phosphatidylglycerol phosphate phosphatase (n-C14:0) | H2O + Phosphatidylglycerophosphate (didodecanoyl, n-C12:0) => Phosphatidylglycerol (didodecanoyl, n-C12:0) + phosphate | cytosol | 3.1.3.27 | WP_002355457.1 | -
LPLIPAL1A120: Lysophospholipase L1 (2-acylglycerophosphotidate, n-C12:0) | 1-acyl-sn-glycerol 3-phosphate(2-) + H2O => laurate + Glycerol 3-phosphate + H+ | cytosol | 3.1.1.5 | HMPREF9497_RS13225 | -
G3PAT140: glycerol-3-phosphate acyltransferase (C14:0) | Glycerol 3-phosphate + Myristoyl-ACP (n-C14:0ACP) => 1-tetradecanoyl-sn-glycerol 3-phosphate + acyl carrier protein | cytosol | 2.3.1.15 | WP_002360243.1 or (HMPREF9497_RS16010 and HMPREF9497_RS10985) | -
AGPAT140: 1-tetradecanoyl-sn-glycerol 3-phosphate O-acyltransferase (n-C14:0) | 1-tetradecanoyl-sn-glycerol 3-phosphate + Myristoyl-ACP (n-C14:0ACP) => acyl carrier protein + 1,2-ditetradecanoyl-sn-glycerol 3-phosphate | cytosol | 2.3.1.51 | WP_002356461.1 or HMPREF9497_RS05750 | -
LPLIPAL1A140: Lysophospholipase L1 (2-acylglycerophosphotidate, n-C14:0) | 1-tetradecanoyl-sn-glycerol 3-phosphate + H2O => Glycerol 3-phosphate + H+ + tetradecanoate (n-C14:0) | cytosol | 3.1.1.5 | HMPREF9497_RS13225 | -
G3PAT141: glycerol-3-phosphate acyltransferase (C14:1) | Glycerol 3-phosphate + cis-tetradec-7-enoyl-[acyl-carrier protein] (n-C14:1) => 1-tetradec-7-enoyl-sn-glycerol 3-phosphate + acyl carrier protein | cytosol | 2.3.1.15 | WP_002360243.1 or (HMPREF9497_RS10985 and HMPREF9497_RS16010) | -
AGPAT141: 1-tetradec-7-enoyl-sn-glycerol 3-phosphate O-acyltransferase (n-C14:1) | 1-tetradec-7-enoyl-sn-glycerol 3-phosphate + cis-tetradec-7-enoyl-[acyl-carrier protein] (n-C14:1) => acyl carrier protein + 1,2-ditetradec-7-enoyl-sn-glycerol 3-phosphate | cytosol | 2.3.1.51 | WP_002356461.1 or HMPREF9497_RS05750 | -
DASYN141: CDP-diacylglycerol synthetase (n-C14:1) | CTP + H+ + 1,2-ditetradec-7-enoyl-sn-glycerol 3-phosphate => CDP-1,2-ditetradec-7-enoylglycerol + Diphosphate | cytosol | 2.7.7.41 | WP_002359680.1 or HMPREF9497_RS05005 | -
PGSA141: Phosphatidylglycerol synthase (n-C14:1) | CDP-1,2-ditetradec-7-enoylglycerol + Glycerol 3-phosphate => CMP + H+ + Phosphatidylglycerophosphate (ditetradec-7-enoyl, n-C14:1) | cytosol | 2.7.8.5 | WP_002365382.1 or HMPREF9497_RS15825 | -
PGPP141: phosphatidylglycerol phosphate phosphatase (n-C14:1) | H2O + Phosphatidylglycerophosphate (ditetradec-7-enoyl, n-C14:1) => Phosphatidylglycerol (ditetradec-7-enoyl, n-C14:1) + phosphate | cytosol | 3.1.3.27 | WP_002355457.1 | -
LPLIPAL1A141: Lysophospholipase L1 (2-acylglycerophosphotidate, n-C14:1) | 1-tetradec-7-enoyl-sn-glycerol 3-phosphate + H2O => Glycerol 3-phosphate + H+ + tetradecenoate (n-C14:1) | cytosol | 3.1.1.5 | HMPREF9497_RS13225 | -
G3PAT160: glycerol-3-phosphate acyltransferase (C16:0) | Glycerol 3-phosphate + Palmitoyl-ACP (n-C16:0ACP) => 1-hexadecanoyl-sn-glycerol 3-phosphate + acyl carrier protein | cytosol | 2.3.1.15 | WP_002360243.1 or (HMPREF9497_RS16010 and HMPREF9497_RS10985) | -
ACOAAGPAT160: palmitoyl-1-acylglycerol-3-phosphate O-acyltransferase | 1-hexadecanoyl-sn-glycerol 3-phosphate + Palmitoyl-CoA (n-C16:0CoA) => CoA + 1,2-dihexadecanoyl-sn-glycerol 3-phosphate | cytosol | 2.3.1.51 | HMPREF9497_RS05750 or WP_002356461.1 | -
DASYN160: CDP-diacylglycerol synthetase (n-C16:0) | CTP + H+ + 1,2-dihexadecanoyl-sn-glycerol 3-phosphate => CDP-1,2-dihexadecanoylglycerol + Diphosphate | cytosol | 2.7.7.41 | HMPREF9497_RS05005 or WP_002359680.1 | -
PGSA160: Phosphatidylglycerol synthase (n-C16:0) | CDP-1,2-dihexadecanoylglycerol + Glycerol 3-phosphate => CMP + H+ + Phosphatidylglycerophosphate (dihexadecanoyl, n-C16:0) | cytosol | 2.7.8.5 | WP_002365382.1 or HMPREF9497_RS15825 | -
PGPP160: phosphatidylglycerol phosphate phosphatase (n-C16:0) | H2O + Phosphatidylglycerophosphate (dihexadecanoyl, n-C16:0) => Phosphatidylglycerol (dihexadecanoyl, n-C16:0) + phosphate | cytosol | 3.1.3.27 | WP_002355457.1 | -
AGPAT160: 1-hexadecanoyl-sn-glycerol 3-phosphate O-acyltransferase (n-C16:0) | 1-hexadecanoyl-sn-glycerol 3-phosphate + Palmitoyl-ACP (n-C16:0ACP) => acyl carrier protein + 1,2-dihexadecanoyl-sn-glycerol 3-phosphate | cytosol | 2.3.1.51 | HMPREF9497_RS05750 or WP_002356461.1 | -
LPLIPAL1A160: Lysophospholipase L1 (2-acylglycerophosphotidate, n-C16:0) | 1-hexadecanoyl-sn-glycerol 3-phosphate + H2O => Glycerol 3-phosphate + H+ + Hexadecanoate (n-C16:0) | cytosol | 3.1.1.5 | HMPREF9497_RS13225 | -
G3PAT161: glycerol-3-phosphate acyltransferase (C16:1) | Glycerol 3-phosphate + cis-hexadec-9-enoyl-[acyl-carrier protein] (n-C16:1) => 1-hexadec-9-enoyl-sn-glycerol 3-phosphate + acyl carrier protein | cytosol | 2.3.1.15 | WP_002360243.1 or (HMPREF9497_RS10985 and HMPREF9497_RS16010) | -
AGPAT161: 1-hexadec-7-enoyl-sn-glycerol 3-phosphate O-acyltransferase (n-C16:1) | 1-hexadec-9-enoyl-sn-glycerol 3-phosphate + cis-hexadec-9-enoyl-[acyl-carrier protein] (n-C16:1) => acyl carrier protein + 1,2-dihexadec-9-enoyl-sn-glycerol 3-phosphate | cytosol | 2.3.1.51 | HMPREF9497_RS05750 or WP_002356461.1 | -
DASYN161: CDP-diacylglycerol synthetase (n-C16:1) | CTP + H+ + 1,2-dihexadec-9-enoyl-sn-glycerol 3-phosphate => CDP-1,2-dihexadec-9-enoylglycerol + Diphosphate | cytosol | 2.7.7.41 | HMPREF9497_RS05005 or WP_002359680.1 | -
PGSA161: Phosphatidylglycerol synthase (n-C16:1) | CDP-1,2-dihexadec-9-enoylglycerol + Glycerol 3-phosphate => CMP + H+ + Phosphatidylglycerophosphate (dihexadec-9-enoyl, n-C16:1) | cytosol | 2.7.8.5 | HMPREF9497_RS15825 or WP_002365382.1 | -
PGPP161: phosphatidylglycerol phosphate phosphatase (n-C16:1) | H2O + Phosphatidylglycerophosphate (dihexadec-9-enoyl, n-C16:1) => Phosphatidylglycerol (dihexadec-9-enoyl, n-C16:1) + phosphate | cytosol | 3.1.3.27 | WP_002355457.1 | -
LPLIPAL1A161: Lysophospholipase L1 (2-acylglycerophosphotidate, n-C16:1) | 1-hexadec-9-enoyl-sn-glycerol 3-phosphate + H2O => Glycerol 3-phosphate + H+ + Hexadecenoate (n-C16:1) | cytosol | 3.1.1.5 | HMPREF9497_RS13225 | -
G3PAT180: glycerol-3-phosphate acyltransferase (C18:0) | Glycerol 3-phosphate + Octadecanoyl-ACP (n-C18:0ACP) => 1-octadecanoyl-sn-glycerol 3-phosphate + acyl carrier protein | cytosol | 2.3.1.15 | WP_002360243.1 or (HMPREF9497_RS16010 and HMPREF9497_RS10985) | -
ACOAAGPAT180: stearoyl-1-acylglycerol-3-phosphate O-acyltransferase | 1-octadecanoyl-sn-glycerol 3-phosphate + Stearoyl-CoA (n-C18:0CoA) => CoA + 1,2-dioctadecanoyl-sn-glycerol 3-phosphate | cytosol | 2.3.1.51 | HMPREF9497_RS05750 or WP_002356461.1 | -
DASYN180: CDP-diacylglycerol synthetase (n-C18:0) | CTP + H+ + 1,2-dioctadecanoyl-sn-glycerol 3-phosphate => CDP-1,2-dioctadecanoylglycerol + Diphosphate | cytosol | 2.7.7.41 | WP_002359680.1 or HMPREF9497_RS05005 | -
PGSA180: Phosphatidylglycerol synthase (n-C18:0) | CDP-1,2-dioctadecanoylglycerol + Glycerol 3-phosphate => CMP + H+ + Phosphatidylglycerophosphate (dioctadecanoyl, n-C18:0) | cytosol | 2.7.8.5 | WP_002365382.1 or HMPREF9497_RS15825 | -
PGPP180: phosphatidylglycerol phosphate phosphatase (n-C18:0) | H2O + Phosphatidylglycerophosphate (dioctadecanoyl, n-C18:0) => Phosphatidylglycerol (dioctadecanoyl, n-C18:0) + phosphate | cytosol | 3.1.3.27 | WP_002355457.1 | -
PSSA180: Phosphatidylserine syntase (n-C18:0) | CDP-1,2-dioctadecanoylglycerol + L-serine => CMP + H+ + phosphatidylserine (dioctadecanoyl, n-C18:0) | cytosol | 2.7.8.8 | - | -
PSD180: Phosphatidylserine decarboxylase (n-C18:0) | H+ + phosphatidylserine (dioctadecanoyl, n-C18:0) => CO2 + phosphatidylethanolamine (dioctadecanoyl, n-C18:0) | cytosol | 4.1.1.65 | - | -
PAPA180: Phosphatidate phosphatase (n-C18:0) | H2O + 1,2-dioctadecanoyl-sn-glycerol 3-phosphate => 1,2-Diacyl-sn-glycerol (dioctadecanoyl, n-C18:0) + phosphate | cytosol | 3.1.3.4 | - | -
DAGK180: diacylglycerol kinase (n-C18:0) | 1,2-Diacyl-sn-glycerol (dioctadecanoyl, n-C18:0) + ATP => ADP + H+ + 1,2-dioctadecanoyl-sn-glycerol 3-phosphate | cytosol | 2.7.1.107 | WP_002387466.1 or WP_002355572.1 or WP_002356498.1 or WP_002356519.1 or HMPREF9497_RS15245 | -
AGPAT180: 1-octadecanoyl-sn-glycerol 3-phosphate O-acyltransferase (n-C18:0) | 1-octadecanoyl-sn-glycerol 3-phosphate + Octadecanoyl-ACP (n-C18:0ACP) => acyl carrier protein + 1,2-dioctadecanoyl-sn-glycerol 3-phosphate | cytosol | 2.3.1.51 | WP_002356461.1 or HMPREF9497_RS05750 | -
LPLIPAL1A180: Lysophospholipase L1 (2-acylglycerophosphotidate, n-C18:0) | 1-octadecanoyl-sn-glycerol 3-phosphate + H2O => Glycerol 3-phosphate + H+ + octadecanoate (n-C18:0) | cytosol | 3.1.1.5 | HMPREF9497_RS13225 | -
G3PAT181: glycerol-3-phosphate acyltransferase (C18:1) | Glycerol 3-phosphate + cis-octadec-11-enoyl-[acyl-carrier protein] (n-C18:1) => 1-octadec-11-enoyl-sn-glycerol 3-phosphate + acyl carrier protein | cytosol | 2.3.1.15 | WP_002360243.1 or (HMPREF9497_RS10985 and HMPREF9497_RS16010) | -
AGPAT181: 1-octadec-7-enoyl-sn-glycerol 3-phosphate O-acyltransferase (n-C18:1) | 1-octadec-11-enoyl-sn-glycerol 3-phosphate + cis-octadec-11-enoyl-[acyl-carrier protein] (n-C18:1) => acyl carrier protein + 1,2-dioctadec-11-enoyl-sn-glycerol 3-phosphate | cytosol | 2.3.1.51 | WP_002356461.1 or HMPREF9497_RS05750 | -
DASYN181: CDP-diacylglycerol synthetase (n-C18:1) | CTP + H+ + 1,2-dioctadec-11-enoyl-sn-glycerol 3-phosphate => CDP-1,2-dioctadec-11-enoylglycerol + Diphosphate | cytosol | 2.7.7.41 | HMPREF9497_RS05005 or WP_002359680.1 | -
PGSA181: Phosphatidylglycerol synthase (n-C18:1) | CDP-1,2-dioctadec-11-enoylglycerol + Glycerol 3-phosphate => CMP + H+ + Phosphatidylglycerophosphate (dioctadec-11-enoyl, n-C18:1) | cytosol | 2.7.8.5 | WP_002365382.1 or HMPREF9497_RS15825 | -
PGPP181: phosphatidylglycerol phosphate phosphatase (n-C18:1) | H2O + Phosphatidylglycerophosphate (dioctadec-11-enoyl, n-C18:1) => Phosphatidylglycerol (dioctadec-11-enoyl, n-C18:1) + phosphate | cytosol | 3.1.3.27 | WP_002355457.1 | -
LPLIPAL1A181: Lysophospholipase L1 (2-acylglycerophosphotidate, n-C18:1) | 1-octadec-11-enoyl-sn-glycerol 3-phosphate + H2O => Glycerol 3-phosphate + H+ + octadecenoate (n-C18:1) | cytosol | 3.1.1.5 | HMPREF9497_RS13225 | -
G3PATAI15: anteisopentadecanoyl-glycerol-3-phosphate O-acyltransferase | fa4coa,Anteiso-C15:0 CoA Anteisopentadecanoyl-CoA + Glycerol 3-phosphate + H+ => 1-anteisopentadecanoyl-sn-glycerol 3-phosphate (12-methyl-tetradecanoyl, anteiso-C15) + CoA | cytosol | 2.3.1.15 | WP_002360243.1 or (HMPREF9497_RS16010 and HMPREF9497_RS10985) | -
ACOAAGPATAI15: anteisopentadecanoyl-1-acylglycerol-3-phosphate O-acyltransferase | 1-anteisopentadecanoyl-sn-glycerol 3-phosphate (12-methyl-tetradecanoyl, anteiso-C15) + fa4coa,Anteiso-C15:0 CoA Anteisopentadecanoyl-CoA => CoA + H+ + 1,2-dianteisopentadecanoyl-sn-glycerol 3-phosphate (12-methyl-tetradecanoyl, anteiso-C15) | cytosol | 2.3.1.51 | WP_002356461.1 or HMPREF9497_RS05750 | -
DASYNAI15: anteisopentadecanoyl-phosphatidate cytidylyltransferase | CTP + H+ + 1,2-dianteisopentadecanoyl-sn-glycerol 3-phosphate (12-methyl-tetradecanoyl, anteiso-C15) => CDP-1,2-dianteisopentadecanoylglycerol (12-methyl-tetradecanoyl, anteiso-C15) + Diphosphate | cytosol | 2.7.7.41 | HMPREF9497_RS05005 or WP_002359680.1 | -
PGSAAI15: anteisopentadecanoyl-CDPdiacylglycerolsn-glycerol-3-phosphate 3-phosphatidyltransferase | CDP-1,2-dianteisopentadecanoylglycerol (12-methyl-tetradecanoyl, anteiso-C15) + Glycerol 3-phosphate => CMP + H+ + Phosphatidylglycerophosphate (12-methyl-tetradecanoyl, anteiso-C15) | cytosol | 2.7.8.5 | HMPREF9497_RS15825 or WP_002365382.1 | -
PGPPAI15: anteisopentadecanoyl-Phosphatidylglycerophosphate phosphohydrolase | H2O + Phosphatidylglycerophosphate (12-methyl-tetradecanoyl, anteiso-C15) => Phosphatidylglycerol (12-methyl-tetradecanoyl, anteiso-C15) + phosphate | cytosol | 3.1.3.27 | WP_002355457.1 | -
G3PATAI17: anteisoheptadecanoyl-glycerol-3-phosphate O-acyltransferase | fa12coa,Anteiso-C17:0 CoA Anteisoheptadecanoyl-CoA + Glycerol 3-phosphate => 1-anteisoheptadecanoyl-sn-glycerol 3-phosphate (14-methyl-hexadecanoyl, anteiso-C17) + CoA | cytosol | 2.3.1.15 | WP_002360243.1 or (HMPREF9497_RS16010 and HMPREF9497_RS10985) | -
ACOAAGPATAI17: anteisoheptadecanoyl-1-acylglycerol-3-phosphate O-acyltransferase | 1-anteisoheptadecanoyl-sn-glycerol 3-phosphate (14-methyl-hexadecanoyl, anteiso-C17) + fa12coa,Anteiso-C17:0 CoA Anteisoheptadecanoyl-CoA => CoA + 1,2-dianteisoheptadecanoyl-sn-glycerol 3-phosphate (14-methyl-hexadecanoyl, anteiso-C17) | cytosol | 2.3.1.51 | HMPREF9497_RS05750 or WP_002356461.1 | -
DASYNAI17: anteisoheptadecanoyl-phosphatidate cytidylyltransferase | CTP + H+ + 1,2-dianteisoheptadecanoyl-sn-glycerol 3-phosphate (14-methyl-hexadecanoyl, anteiso-C17) => CDP-1,2-dianteisoheptadecanoylglycerol (14-methyl-hexadecanoyl, anteiso-C17) + Diphosphate | cytosol | 2.7.7.41 | HMPREF9497_RS05005 or WP_002359680.1 | -
PGSAAI17: anteisoheptadecanoyl-CDPdiacylglycerolsn-glycerol-3-phosphate 3-phosphatidyltransferase | CDP-1,2-dianteisoheptadecanoylglycerol (14-methyl-hexadecanoyl, anteiso-C17) + Glycerol 3-phosphate => CMP + H+ + Phosphatidylglycerophosphate (14-methyl-hexadecanoyl, anteiso-C17) | cytosol | 2.7.8.5 | HMPREF9497_RS15825 or WP_002365382.1 | -
PGPPAI17: anteisoheptadecanoyl-Phosphatidylglycerophosphate phosphohydrolase | H2O + Phosphatidylglycerophosphate (14-methyl-hexadecanoyl, anteiso-C17) => Phosphatidylglycerol (14-methyl-hexadecanoyl, anteiso-C17) + phosphate | cytosol | 3.1.3.27 | WP_002355457.1 | -
PSSAAI17: anteisoheptadecanoyl-CDPdiacylglycerol-serine O-phosphatidyltransferase | CDP-1,2-dianteisoheptadecanoylglycerol (14-methyl-hexadecanoyl, anteiso-C17) + L-serine => CMP + H+ + Phosphatidylserine (14-methyl-hexadecanoyl, anteiso-C17) | cytosol | 2.7.8.8 | - | -
PSDAI17: anteisoheptadecanoyl-phosphatidylserine decarboxylase | H+ + Phosphatidylserine (14-methyl-hexadecanoyl, anteiso-C17) => CO2 + Phosphatidylethanolamine (14-methyl-hexadecanoyl, anteiso-C17) | cytosol | 4.1.1.65 | - | -
PAAI17P: anteisoheptadecanoyl-phosphatidic acid phosphatase | H2O + 1,2-dianteisoheptadecanoyl-sn-glycerol 3-phosphate (14-methyl-hexadecanoyl, anteiso-C17) => 1,2-Dianteisoheptadecanoyl-sn-glycerol + phosphate | cytosol | 3.1.3.4 | - | -
AIHDUDPMG: anteisoheptadecanoyl-UDP-glucosyltransferase (monoglucosyl) | 1,2-Dianteisoheptadecanoyl-sn-glycerol + UDPglucose <=> H+ + Monoglucosyl-1,2 dianteisoheptadecanoylglycerol + UDP | cytosol | - | - | -
AIHDUPDG: anteisoheptadecanoyl-UDP-glucosyltransferase (diglucosyl) | Monoglucosyl-1,2 dianteisoheptadecanoylglycerol + UDPglucose <=> Diglucosyl-1,2 dianteisoheptadecanoylglycerol + H+ + UDP | cytosol | - | - | -
IAHDGK: anteisoheptadecanoyl-Diacylglycerol kinase | 1,2-Dianteisoheptadecanoyl-sn-glycerol + ATP => ADP + H+ + 1,2-dianteisoheptadecanoyl-sn-glycerol 3-phosphate (14-methyl-hexadecanoyl, anteiso-C17) | cytosol | 2.7.1.107 | WP_002355572.1 or WP_002387466.1 or WP_002356519.1 or WP_002356498.1 or HMPREF9497_RS15245 | -